One subsystem of AGORA2 Acinetobacter pittii TG6411, a genome-scale metabolic model of Acinetobacter pittii TG6411, version 2.01: 15 reactions and 41 genes.

1. 2-Oxoaldehyde:NAD+ 2-oxidoreductase
   2-Oxoaldehyde + Water + Nicotinamide adenine dinucleotide ⇌ 2-Oxocarboxylate + 2 proton + Nicotinamide adenine dinucleotide - reduced  (cytosol)
   Genes: WP_017400402.1 or WP_017398892.1

2. 2-Oxo-acid carboxy-lyase
   2-Oxocarboxylate + proton ⇌ Aldehyde + Carbon dioxide  (cytosol)
   Genes: WP_017399292.1 or B801_RS0107735

3. primary_alcohol:NAD+ oxidoreductase
   Primary alcohol + Nicotinamide adenine dinucleotide ⇌ Aldehyde + proton + Nicotinamide adenine dinucleotide - reduced  (cytosol)
   Genes: B801_RS0100245 or B801_RS0115635 or WP_002116403.1 or WP_017398912.1 or WP_017398424.1 or WP_000931664.1 or B801_RS0109165 or WP_017398832.1 or WP_017399451.1 or B801_RS0104745 or WP_001038512.1

4. ADP:alpha-D-aldose-1-phosphate adenylyltransferase
   ADP + beta-L-Aldose 1-phosphate ⇌ ADP-aldose + hydrogenphosphate  (cytosol)
   Genes: WP_002117513.1

5. Amide hydrolase
   Amide + Water ⇌ R total + Ammonium  (cytosol)
   Genes: B801_RS0104800 or WP_017398916.1

6. cyclic 2,3-diphosphoglycerate synthase
   2,3-bisphosphonato-D-glycerate(5-) + ATP + proton ⇌ ADP + Cyclic 2,3-bisphospho-D-glycerate + hydrogenphosphate  (cytosol)
   Genes: B801_RS0105055 or WP_017398954.1

7. D-Glyceraldehyde 3-phosphate phosphatase
   L-arginine + Glyceraldehyde 3-phosphate ⇌ proton + L-N2-(2-Carboxyethyl)arginine + hydrogenphosphate  (cytosol)
   Genes: B801_RS0114535 or WP_017400087.1

8. Carboxylic Acid Dissociation, EC 4.2.1.1
   Carbon dioxide + Water ⇌ proton + Bicarbonate  (cytosol)
   Genes: B801_RS0102350 or WP_002117769.1 or B801_RS0118945

9. Peptidylproline Cis-Trans-Isomerase, EC 5.2.1.8
   Peptidylproline-(Omega=0) ⇌ Peptidylproline-(Omega=180)  (cytosol)
   Genes: WP_014208021.1 or WP_017399527.1 or WP_002117532.1 or WP_017399492.1

10. Aminoacyl-tRNA Aminoacylhydrolase, EC 3.1.1.29
   N-Substituted-Aminoacyl-tRNA + Water → N-Substituted-Amino-Acid + tRNA  (cytosol)
   Genes: B801_RS0117465

11. alcohol:NAD+ oxidoreductase
   2-Hydroxymethylnaphthalene + Nicotinamide adenine dinucleotide ⇌ 2-Naphthaldehyde + proton + Nicotinamide adenine dinucleotide - reduced  (cytosol)
   Genes: WP_017398424.1 or WP_000931664.1 or B801_RS0100245 or WP_002116403.1 or B801_RS0115635 or WP_017398912.1 or WP_017398832.1 or B801_RS0109165 or WP_017399451.1 or B801_RS0104745 or WP_001038512.1

12. alcohol:NAD+ oxidoreductase
   1-Hydroxymethylnaphthalene + Nicotinamide adenine dinucleotide ⇌ 1-Naphthaldehyde + proton + Nicotinamide adenine dinucleotide - reduced  (cytosol)
   Genes: WP_000931664.1 or WP_017398424.1 or WP_017398912.1 or B801_RS0100245 or B801_RS0115635 or WP_002116403.1 or B801_RS0104745 or WP_001038512.1 or B801_RS0109165 or WP_017398832.1 or WP_017399451.1

13. [Acetyl-CoA carboxylase] phosphate phosphohydrolase
   [Acetyl-CoA carboxylase] phosphate + Water ⇌ [Acetyl-CoA carboxylase] + proton + hydrogenphosphate  (cytosol)
   Genes: WP_002120825.1 or WP_005804696.1

14. Peroxidase (Multiple Substrates), EC 1.11.1.21, 1.11.1.6, 1.11.1.7
   Hydrogen peroxide + methanol → formaldehyde + 2 Water  (cytosol)
   Genes: (WP_017399958.1 or WP_017398847.1 or B801_RS0113715 or B801_RS0103270 or B801_RS0104245 or B801_RS0106315) or (WP_014208122.1 or WP_005309671.1 or B801_RS0103270 or WP_017400373.1)

15. Secondary_alcohol:NAD+ oxidoreductase
   Secondary alcohol + Nicotinamide adenine dinucleotide ⇌ proton + Ketone + Nicotinamide adenine dinucleotide - reduced  (cytosol)
   Genes: B801_RS0104745 or WP_001038512.1 or B801_RS0109165 or WP_017398832.1 or WP_017399451.1 or WP_017398912.1 or B801_RS0100245 or WP_002116403.1 or B801_RS0115635 or WP_000931664.1 or WP_017398424.1

Genes: WP_017400402.1, WP_017398892.1, WP_002117513.1, B801_RS0104800, WP_017398916.1, B801_RS0105055, WP_017398954.1, B801_RS0114535, WP_017400087.1, B801_RS0102350, WP_002117769.1, B801_RS0118945, WP_014208021.1, WP_017399527.1, WP_002117532.1, WP_017399492.1, B801_RS0117465, WP_017399292.1, B801_RS0107735, WP_017398424.1, WP_000931664.1, B801_RS0100245, WP_002116403.1, B801_RS0115635, WP_017398912.1, WP_017398832.1, B801_RS0109165, WP_017399451.1, B801_RS0104745, WP_001038512.1, WP_002120825.1, WP_005804696.1, WP_017399958.1, WP_017398847.1, B801_RS0113715, B801_RS0103270, B801_RS0104245, B801_RS0106315, WP_014208122.1, WP_005309671.1, WP_017400373.1

Subsystem: Miscellaneous